Pyrimidine metabolism - Nostoc sp. ATCC 53789
KEGG pathway nost00240
Organism: Nostoc sp. ATCC 53789 (Prokaryotes > Bacteria > Cyanobacteriota > Nostoc)
Projected from a reference pathway through KEGG orthologs, so not all of it need apply to this organism.
Class: Metabolism > Nucleotide metabolism

Pyrimidine ribonucleotide biosynthesis, UMP => UDP/UTP,CDP/CTP (module M00052, complete in this genome):
(1) UMP <=> UDP. ATP + UMP <=> ADP + UDP (R00158, EC 2.7.4.22). Catalysed by uridylate kinase: GJB62_10545.
(2) UDP <=> UTP. ATP + UDP <=> ADP + UTP (R00156, EC 2.7.4.6). Catalysed by nucleoside-diphosphate kinase: GJB62_09470.
(3) UTP => CTP. ATP + UTP + Ammonia <=> ADP + Orthophosphate + CTP (R00571, EC 6.3.4.2). Catalysed by CTP synthase: GJB62_10090. Alternatively: ATP + UTP + L-Glutamine + H2O <=> ADP + Orthophosphate + CTP + L-Glutamate (R00573, EC 6.3.4.2). Catalysed by CTP synthase: GJB62_10090.
(4) CTP <=> CDP. ATP + CDP <=> ADP + CTP (R00570, EC 2.7.4.6). Catalysed by nucleoside-diphosphate kinase: GJB62_09470.

De novo pyrimidine biosynthesis, glutamine (+ PRPP) => UMP (module M00051, partly present):
(1) L-Glutamine => Carbamoyl phosphate. 2 ATP + L-Glutamine + HCO3- + H2O <=> 2 ADP + Orthophosphate + L-Glutamate + Carbamoyl phosphate (R00575, EC 6.3.5.5). Catalysed by carbamoyl-phosphate synthase large subunit: carB (GJB62_12955); carbamoyl-phosphate synthase small subunit: carA (GJB62_28960).
(2) Carbamoyl phosphate => N-Carbamoyl-L-aspartate. Carbamoyl phosphate + L-Aspartate <=> Orthophosphate + N-Carbamoyl-L-aspartate (R01397, EC 2.1.3.2). Catalysed by aspartate carbamoyltransferase catalytic subunit: GJB62_22270.
(3) N-Carbamoyl-L-aspartate <=> (S)-Dihydroorotate. (S)-Dihydroorotate + H2O <=> N-Carbamoyl-L-aspartate (R01993, EC 3.5.2.3). Catalysed by dihydroorotase: GJB62_09990, GJB62_15650, pyrC (GJB62_31080).
(4) (S)-Dihydroorotate <=> Orotate. (S)-Dihydroorotate + Fumarate <=> Orotate + Succinate (R01867, EC 1.3.98.1). Catalysed by dihydroorotate dehydrogenase (fumarate): GJB62_02045. Alternatively: (S)-Dihydroorotate + Quinone <=> Orotate + Hydroquinone (R01868, EC 1.3.5.2). Catalysed by dihydroorotate dehydrogenase: GJB62_26540.
(5) Orotate + 5-Phospho-alpha-D-ribose 1-diphosphate <=> Orotidine 5'-phosphate. Orotidine 5'-phosphate + Diphosphate <=> Orotate + 5-Phospho-alpha-D-ribose 1-diphosphate (R01870, EC 2.4.2.10). Catalysed by orotate phosphoribosyltransferase: GJB62_21395; uridine monophosphate synthetase: GJB62_16535.
(6) Orotidine 5'-phosphate => UMP. Orotidine 5'-phosphate <=> UMP + CO2 (R00965, EC 4.1.1.23). Catalysed by orotidine-5'-phosphate decarboxylase: pyrF (GJB62_18165); uridine monophosphate synthetase: GJB62_16535.

Pyrimidine deoxyribonucleotide biosynthesis, UDP => dTTP (module M00938, partly present):
(1) UDP => dUDP. Reaction R02018. No gene is listed for this step.
(2) dUDP <=> dUTP. ATP + dUDP <=> ADP + dUTP (R02331, EC 2.7.4.6). Catalysed by nucleoside-diphosphate kinase: GJB62_09470.
(3) dUTP => dUMP. dUTP + H2O <=> dUMP + Diphosphate (R02100, EC 3.6.1.23). Catalysed by dUTP diphosphatase: GJB62_16170.
(4) dUMP => dTMP. 5,10-Methylenetetrahydrofolate + dUMP + NADPH + H+ <=> Tetrahydrofolate + dTMP + NADP+ (R06613, EC 2.1.1.148). Catalysed by thymidylate synthase (FAD): thyX (GJB62_16185).
(5) dTMP => dTDP. ATP + dTMP <=> ADP + dTDP (R02094, EC 2.7.4.9). Catalysed by dTMP kinase: GJB62_05910.
(6) dTDP <=> dTTP. ATP + dTDP <=> ADP + dTTP (R02093, EC 2.7.4.6). Catalysed by nucleoside-diphosphate kinase: GJB62_09470.

Further reactions:
  3-Oxopropanoate => 3-Hydroxypropanoate. 3-Hydroxypropanoate + NADP+ <=> 3-Oxopropanoate + NADPH + H+ (R09289, EC 1.1.1.-). Catalysed by 3-hydroxy acid dehydrogenase / malonic semialdehyde reductase: GJB62_25455.
  Uracil => UMP. UMP + Diphosphate <=> Uracil + 5-Phospho-alpha-D-ribose 1-diphosphate (R00966, EC 2.4.2.9). Catalysed by uracil phosphoribosyltransferase: GJB62_18935; pyrimidine operon attenuation protein / uracil phosphoribosyltransferase: pyrR (GJB62_24835).
  UMP => Uridine. UMP + H2O <=> Uridine + Orthophosphate (R00963, EC 3.1.3.5). Catalysed by 5'/3'-nucleotidase: surE (GJB62_26410), surE (GJB62_28000).
  Uridine <=> Uracil. Uridine + Orthophosphate <=> Uracil + alpha-D-Ribose 1-phosphate (R01876, EC 2.4.2.3). Catalysed by uridine phosphorylase: GJB62_29695.
  dUMP => dUDP. ATP + dUMP <=> ADP + dUDP (R02098, EC 2.7.4.9). Catalysed by dTMP kinase: GJB62_05910.
  dUMP => Deoxyuridine. dUMP + H2O <=> Deoxyuridine + Orthophosphate (R02102, EC 3.1.3.5). Catalysed by 5'/3'-nucleotidase: surE.
  Deoxyuridine <=> Uracil. Deoxyuridine + Orthophosphate <=> Uracil + 2-Deoxy-D-ribose 1-phosphate (R02484, EC 2.4.2.3). Catalysed by uridine phosphorylase: GJB62_29695.
  dTMP => Thymidine. dTMP + H2O <=> Thymidine + Orthophosphate (R01569, EC 3.1.3.5). Catalysed by 5'/3'-nucleotidase: surE.
  dTTP => dTMP. dTTP + H2O <=> dTMP + Diphosphate (R11323, EC 3.6.1.-). Catalysed by nucleoside triphosphate pyrophosphatase: GJB62_11985.
  UTP => UMP. UTP + H2O <=> UMP + Diphosphate (R00662, EC 3.6.1.-). Catalysed by nucleoside triphosphate pyrophosphatase: GJB62_11985.
  CTP => CMP. CTP + H2O <=> CMP + Diphosphate (R00515, EC 3.6.1.-). Catalysed by nucleoside triphosphate pyrophosphatase: GJB62_11985.
  Cytosine => Uracil. Cytosine + H2O <=> Uracil + Ammonia (R00974, EC 3.5.4.1). Catalysed by cytosine/creatinine deaminase: GJB62_29960.
  CMP => Cytidine. CMP + H2O <=> Cytidine + Orthophosphate (R00511, EC 3.1.3.5). Catalysed by 5'/3'-nucleotidase: surE.
  CMP <=> CDP. ATP + CMP <=> ADP + CDP (R00512, EC 2.7.4.25). Catalysed by pantoate ligase / CMP/dCMP kinase: GJB62_26125.
  dCDP <=> dCTP. ATP + dCDP <=> ADP + dCTP (R02326, EC 2.7.4.6). Catalysed by nucleoside-diphosphate kinase: GJB62_09470.
  dCMP => Deoxycytidine. dCMP + H2O <=> Deoxycytidine + Orthophosphate (R01664, EC 3.1.3.5). Catalysed by 5'/3'-nucleotidase: surE.
  dCMP <=> dCDP. ATP + dCMP <=> ADP + dCDP (R01665, EC 2.7.4.25). Catalysed by pantoate ligase / CMP/dCMP kinase: GJB62_26125.
  2'-Deoxy-5-hydroxymethylcytidine-5'-diphosphate => 2'-Deoxy-5-hydroxymethylcytidine-5'-triphosphate. 2'-Deoxy-5-hydroxymethylcytidine-5'-diphosphate + ATP <=> 2'-Deoxy-5-hydroxymethylcytidine-5'-triphosphate + ADP (R00139, EC 2.7.4.6). Catalysed by nucleoside-diphosphate kinase: GJB62_09470.
  dCTP => dUTP. dCTP + H2O <=> dUTP + Ammonia (R02325, EC 3.5.4.13). Catalysed by dCTP deaminase: GJB62_16160, GJB62_16165.
  5-Methylcytosine => Thymine. 5-Methylcytosine + H2O <=> Thymine + Ammonia (R01411, EC 3.5.4.1). Catalysed by cytosine/creatinine deaminase: GJB62_29960.
  3'-UMP => Uridine. 3'-UMP + H2O <=> Uridine + Orthophosphate (R01877, EC 3.1.3.6). Catalysed by 5'/3'-nucleotidase: surE.
  3'-CMP => Cytidine. 3'-CMP + H2O <=> Cytidine + Orthophosphate (R02370, EC 3.1.3.6). Catalysed by 5'/3'-nucleotidase: surE.

Modules complete in this genome:
  Pyrimidine ribonucleotide biosynthesis, UMP => UDP/UTP,CDP/CTP (M00052)
